BiGGr 1038927_40: Metabolite Repair
Organism: Escherichia coli O104:H4 (genome 1038927.40)
8 reactions and 2 genes.
The model file names no subsystems; reactions are grouped by the subsystem or pathway that their identifiers have in BiGG, VMH, KEGG or MetaCyc, so a group may be only a fragment of its pathway.

- ADP(3-) + (S)-NADPHX(4-) -> adenosine 5'-monophosphate(2-) + hydron + NADPH(4-) + phosphate in the cytosol. NADPHX dehydratase, encoded by IBJIGOLK_03608.
- H2O + NADPH(4-) -> (R)-NADPHX(4-) in the cytosol. NADPH hydratase, encoded by IBJIGOLK_00859.
- (R)-NADPHX(4-) <-> (S)-NADPHX(4-) in the cytosol. NADPHX epimerase, encoded by IBJIGOLK_03608.
- H2O + NADPH(4-) -> (S)-NADPHX(4-) in the cytosol. NADPH hydratase, encoded by IBJIGOLK_00859.
- H2O + NADH(2-) -> (R)-NADHX(2-) in the cytosol. NADH hydratase, encoded by IBJIGOLK_00859.
- (S)-NADHX(2-) <-> (R)-NADHX(2-) in the cytosol. NADHX epimerase, encoded by IBJIGOLK_03608.
- ADP(3-) + (S)-NADHX(2-) -> adenosine 5'-monophosphate(2-) + hydron + NADH(2-) + phosphate in the cytosol. NADHX dehydratase, encoded by IBJIGOLK_03608.
- H2O + NADH(2-) -> (S)-NADHX(2-) in the cytosol. NADH hydratase, encoded by IBJIGOLK_00859.

Genes: IBJIGOLK_03608, IBJIGOLK_00859